Thiamine metabolism - Bifidobacterium longum NCC2705
KEGG pathway blo00730
Organism: Bifidobacterium longum NCC2705 (Prokaryotes > Bacteria > Actinomycetota > Bifidobacterium)
Projected from a reference pathway through KEGG orthologs, so not all of it need apply to this organism.
Class: Metabolism > Metabolism of cofactors and vitamins

## Thiamine salvage pathway, HMP/HET => TMP (module M00899, partly present)
1) 5-(2-Hydroxyethyl)-4-methylthiazole => 4-Methyl-5-(2-phosphooxyethyl)thiazole. ATP + 5-(2-Hydroxyethyl)-4-methylthiazole <=> ADP + 4-Methyl-5-(2-phosphooxyethyl)thiazole (R04448, EC 2.7.1.50). Catalysed by hydroxyethylthiazole kinase: thiM (BL0115).
2) New starting compound: 4-Amino-5-hydroxymethyl-2-methylpyrimidine => 4-Amino-2-methyl-5-(phosphooxymethyl)pyrimidine. ATP + 4-Amino-5-hydroxymethyl-2-methylpyrimidine <=> ADP + 4-Amino-2-methyl-5-(phosphooxymethyl)pyrimidine (R03471, EC 2.7.1.49). Catalysed by hydroxymethylpyrimidine/phosphomethylpyrimidine kinase: thiD (BL0113).
3) 4-Amino-2-methyl-5-(phosphooxymethyl)pyrimidine => 4-Amino-5-hydroxymethyl-2-methylpyrimidine diphosphate. ATP + 4-Amino-2-methyl-5-(phosphooxymethyl)pyrimidine <=> ADP + 4-Amino-5-hydroxymethyl-2-methylpyrimidine diphosphate (R04509, EC 2.7.4.7). Catalysed by hydroxymethylpyrimidine/phosphomethylpyrimidine kinase: thiD.
4) 4-Amino-5-hydroxymethyl-2-methylpyrimidine diphosphate + 4-Methyl-5-(2-phosphooxyethyl)thiazole => Thiamin monophosphate. Reaction R03223. No gene is listed for this step.

## Further reactions
1-Deoxy-D-xylulose 5-phosphate + Iminoglycine + Thiocarboxy-[sulfur-carrier protein] => 2-[(2R,5Z)-2-Carboxy-4-methylthiazol-5(2H)-ylidene]ethyl phosphate. 1-Deoxy-D-xylulose 5-phosphate + Iminoglycine + Thiocarboxy-[sulfur-carrier protein] <=> 2-[(2R,5Z)-2-Carboxy-4-methylthiazol-5(2H)-ylidene]ethyl phosphate + Sulfur-carrier protein + 2 H2O (R10247, EC 2.8.1.10). Catalysed by thiazole synthase: thiG (BL1055).
Aminoimidazole ribotide => 4-Amino-2-methyl-5-(phosphooxymethyl)pyrimidine. Aminoimidazole ribotide + S-Adenosyl-L-methionine <=> 4-Amino-2-methyl-5-(phosphooxymethyl)pyrimidine + 5'-Deoxyadenosine + L-Methionine + Formate + CO (R03472, EC 4.1.99.17). Catalysed by phosphomethylpyrimidine synthase: thiE_thiC (BL0114).
Thiamin diphosphate => Thiamin triphosphate. Thiamin diphosphate + ADP <=> Thiamin triphosphate + AMP (R11319, EC 2.7.4.3). Catalysed by adenylate kinase: adk (BL1601).
Thiamine => 4-Amino-5-hydroxymethyl-2-methylpyrimidine + 5-(2-Hydroxyethyl)-4-methylthiazole. Thiamine + H2O <=> 4-Amino-5-hydroxymethyl-2-methylpyrimidine + 5-(2-Hydroxyethyl)-4-methylthiazole + H+ (R02133, EC 3.5.99.2). Catalysed by thiaminase (transcriptional activator TenA): BL0804.
4-Amino-5-aminomethyl-2-methylpyrimidine => 4-Amino-5-hydroxymethyl-2-methylpyrimidine. 4-Amino-5-aminomethyl-2-methylpyrimidine + H2O <=> 4-Amino-5-hydroxymethyl-2-methylpyrimidine + Ammonia (R09993, EC 3.5.99.2). Catalysed by thiaminase (transcriptional activator TenA): BL0804.
D-Glyceraldehyde 3-phosphate + Pyruvate => 1-Deoxy-D-xylulose 5-phosphate. Pyruvate + D-Glyceraldehyde 3-phosphate <=> 1-Deoxy-D-xylulose 5-phosphate + CO2 (R05636, EC 2.2.1.7). Catalysed by 1-deoxy-D-xylulose-5-phosphate synthase: dxs (BL1132).
[Enzyme]-cysteine + L-Cysteine => [Enzyme]-S-sulfanylcysteine. [Enzyme]-cysteine + L-Cysteine <=> [Enzyme]-S-sulfanylcysteine + L-Alanine (R07460, EC 2.8.1.7). Catalysed by cysteine desulfurase: BL1377.

## Compounds on the reference map, across all species
NAD+; Pyridoxal phosphate; Pyruvate; Glycine; Thiamin diphosphate; L-Tyrosine; L-Cysteine; D-Glyceraldehyde 3-phosphate; Thiamine; Thiamin monophosphate; 4-Amino-5-hydroxymethyl-2-methylpyrimidine; Thiamine acetic acid; Thiamin triphosphate; Aminoimidazole ribotide; 5-(2-Hydroxyethyl)-4-methylthiazole; 4-Methyl-5-(2-phosphooxyethyl)thiazole; 4-Amino-2-methyl-5-(phosphooxymethyl)pyrimidine; 4-Amino-5-hydroxymethyl-2-methylpyrimidine diphosphate; Thiamine aldehyde; 1-Deoxy-D-xylulose 5-phosphate; Iminoglycine; Sulfur-carrier protein; [Enzyme]-cysteine; [Enzyme]-S-sulfanylcysteine; Adenylyl-[sulfur-carrier protein]; Thiocarboxy-[sulfur-carrier protein]; N-Formyl-4-amino-5-aminomethyl-2-methylpyrimidine; 2-[(2R,5Z)-2-Carboxy-4-methylthiazol-5(2H)-ylidene]ethyl phosphate; 2-(2-Carboxy-4-methylthiazol-5-yl)ethyl phosphate; 4-Amino-5-aminomethyl-2-methylpyrimidine; ADP-5-ethyl-4-methylthiazole-2-carboxylate

## Related pathways
Glycolysis / Gluconeogenesis; Purine metabolism; Glycine, serine and threonine metabolism; Cysteine and methionine metabolism; Phenylalanine, tyrosine and tryptophan biosynthesis; Vitamin B6 metabolism
